Cysteine Metabolism in an organism or community that the file does not name
Subsystem of CP060288 (sDiegoMart/coralme), a genome-scale metabolic model of an organism or community that the file does not name. It holds 10 reactions and 15 genes.
The model file names no subsystems; reactions are grouped by the subsystem or pathway that their identifiers have in BiGG, VMH, KEGG or MetaCyc, so a group may be only a fragment of its pathway.

reaction | equation | compartment | EC | gene rule | PMID
ADSK: Adenylyl-sulfate kinase | ATP + Adenosine 5'-phosphosulfate -> ADP + H+ + 3'-Phosphoadenylyl sulfate | cytosol | 2.7.1.25, 2.7.7.4 | G_PA14_57720 [H7683_14860] and G_PA14_57710 [H7683_14865] | -
PAPSR: Phosphoadenylyl-sulfate reductase (thioredoxin) | 3'-Phosphoadenylyl sulfate + Reduced thioredoxin -> 2 H+ + Adenosine 3',5'-bisphosphate + Sulfite + Oxidized thioredoxin | cytosol | 1.8.4.8 | (G_PA14_41840 [PA14_41840] and G_PA14_11340 [H7683_05980]) or (G_PA14_41840 [PA14_41840] and G_PA14_69200 [H7683_11735]) | -
BPNT: 3',5'-bisphosphate nucleotidase | H2O + Adenosine 3',5'-bisphosphate -> Phosphate + AMP | cytosol | 3.1.3.7, 3.1.3.97 | G_PA14_68370 [H7683_12155] | -
SULR: Sulfite reductase (NADPH2) | 5 H+ + 3 NADPH + Sulfite -> 3 H2O + 3 NADP+ + Hydrogen sulfide | cytosol | 1.8.1.2 | G_PA14_10550 [H7683_01635] or G_PA14_40770 [H7683_21865] or G_PA14_58560 [H7683_14525] | -
CYSS: Cysteine synthase | O-Acetyl-L-serine + Hydrogen sulfide -> H+ + L-Cysteine + Acetate | cytosol | 2.5.1.47, 2.5.1.65 | G_PA14_29110 [H7683_00075] or G_PA14_52210 [H7683_00370] | -
PAPSR2: Phosphoadenylyl-sulfate reductase (glutaredoxin) | 3'-Phosphoadenylyl sulfate + Glutaredoxin (reduced) -> 2 H+ + Adenosine 3',5'-bisphosphate + Sulfite + Glutaredoxin (oxidized) | cytosol | 1.8.4.8 | G_PA14_41840 [PA14_41840] and G_PA14_67740 [H7683_07840] | -
AMPTASECG: Alanyl aminopeptidase (cys-gly) | H2O + Cys-Gly -> L-Cysteine + Glycine | cytosol | 3.4.11.1, 3.4.11.2, 3.4.11.23, 3.4.13.-, 3.4.13.18 | G_PA14_24270 [H7683_00850] or G_PA14_14470 [H7683_03900] | -
SERAT: Serine O-acetyltransferase | Acetyl-CoA + L-Serine <-> CoA + O-Acetyl-L-serine | cytosol | 2.3.1.30 | G_PA14_14700 [H7683_03745] | -
SLCYSS: O-acetyl-L-serine sulfhydrylase | O-Acetyl-L-serine + Thiosulfate -> Acetate + S-Sulfo-L-cysteine | cytosol | 2.5.1.47 | G_PA14_52210 [H7683_00370] | -
SCYSSL: S-sulfo-L-cysteine sulfite lyase | S-Sulfo-L-cysteine + 2 Reduced glutathione -> H+ + Sulfite + L-Cysteine + Oxidized glutathione | cytosol | - | - | -

Genes: G_PA14_57720, G_PA14_57710, G_PA14_24270, G_PA14_14470, G_PA14_68370, G_PA14_29110, G_PA14_52210, G_PA14_41840, G_PA14_11340, G_PA14_69200, G_PA14_67740, G_PA14_14700, G_PA14_10550, G_PA14_40770, G_PA14_58560